Pathway: Penicillin and cephalosporin biosynthesis - Bacillus cereus G9842
KEGG pathway bcg00311
Organism: Bacillus cereus G9842 (Prokaryotes > Bacteria > Bacilli > Bacillus)
Projected from a reference pathway through KEGG orthologs, so not all of it need apply to this organism.
Class: Metabolism > Biosynthesis of other secondary metabolites

Reactions
* Penicillin => 6-Aminopenicillanate. Penicillin + H2O <=> Carboxylate + 6-Aminopenicillanate (R02170, EC 3.5.1.11). Catalysed by penicillin G amidase: BCG9842_B1982; penicillin V amidase: BCG9842_B4255.
* Penicillin => Penicilloic acid. Penicillin + H2O <=> Penicilloic acid (R06363, EC 3.5.2.6). Catalysed by beta-lactamase class A: BCG9842_B2020, BCG9842_B2862, bla1 (BCG9842_B2820).
